Pathway: Carbon metabolism - Gulosibacter molinativorax
KEGG pathway gmn01200
Organism: Gulosibacter molinativorax (Prokaryotes > Bacteria > Actinomycetota > Gulosibacter)
Projected from a reference pathway through KEGG orthologs, so not all of it need apply to this organism.
Class: Pathway map

[Citrate cycle (TCA cycle, Krebs cycle) (module M00009, complete in this genome)]
(1) Acetyl-CoA + Oxaloacetate <=> Citrate. Citrate + CoA <=> Acetyl-CoA + H2O + Oxaloacetate (R00351, EC 2.3.3.1, 2.3.3.5). Catalysed by citrate synthase: gltA (GMOLON4_1326); 2-methylcitrate synthase: prpC (GMOLON4_3249).
(2) Citrate => Isocitrate. Citrate <=> cis-Aconitate + H2O (R01325, EC 4.2.1.3). Catalysed by aconitate hydratase A / 2-methylisocitrate dehydratase: acnA (GMOLON4_648). Then: Isocitrate <=> cis-Aconitate + H2O (R01900, EC 4.2.1.3). Catalysed by aconitate hydratase A / 2-methylisocitrate dehydratase: acnA. Alternatively: Citrate <=> Isocitrate (R01324, EC 4.2.1.3). Catalysed by aconitate hydratase A / 2-methylisocitrate dehydratase: acnA.
(3) Isocitrate => 2-Oxoglutarate. Isocitrate + NADP+ <=> Oxalosuccinate + NADPH + H+ (R01899, EC 1.1.1.42). Catalysed by isocitrate dehydrogenase: icd (GMOLON4_3118). Then: Oxalosuccinate <=> 2-Oxoglutarate + CO2 (R00268, EC 1.1.1.42). Catalysed by isocitrate dehydrogenase: icd. Alternatively: Isocitrate + NADP+ <=> 2-Oxoglutarate + CO2 + NADPH + H+ (R00267, EC 1.1.1.42). Catalysed by isocitrate dehydrogenase: icd.
(4) 2-Oxoglutarate + Enzyme N6-(lipoyl)lysine => [Dihydrolipoyllysine-residue succinyltransferase] S-succinyldihydrolipoyllysine. 2-Oxoglutarate + Thiamin diphosphate <=> 3-Carboxy-1-hydroxypropyl-ThPP + CO2 (R00621, EC 1.2.4.2). Catalysed by multifunctional 2-oxoglutarate metabolism enzyme: kgd (GMOLON4_1176), kgd (GMOLON4_444). Then: 3-Carboxy-1-hydroxypropyl-ThPP + Enzyme N6-(lipoyl)lysine <=> [Dihydrolipoyllysine-residue succinyltransferase] S-succinyldihydrolipoyllysine + Thiamin diphosphate (R03316, EC 1.2.4.2). Catalysed by multifunctional 2-oxoglutarate metabolism enzyme: kgd. Alternatively: 2-Oxoglutarate + Enzyme N6-(lipoyl)lysine <=> [Dihydrolipoyllysine-residue succinyltransferase] S-succinyldihydrolipoyllysine + CO2 (R01700, EC 1.2.4.2). Catalysed by multifunctional 2-oxoglutarate metabolism enzyme: kgd.
(5) [Dihydrolipoyllysine-residue succinyltransferase] S-succinyldihydrolipoyllysine => Succinyl-CoA + Enzyme N6-(dihydrolipoyl)lysine. Succinyl-CoA + Enzyme N6-(dihydrolipoyl)lysine <=> CoA + [Dihydrolipoyllysine-residue succinyltransferase] S-succinyldihydrolipoyllysine (R02570, EC 2.3.1.61). Catalysed by multifunctional 2-oxoglutarate metabolism enzyme: kgd.
(6) Enzyme N6-(dihydrolipoyl)lysine => Enzyme N6-(lipoyl)lysine. Enzyme N6-(dihydrolipoyl)lysine + NAD+ <=> Enzyme N6-(lipoyl)lysine + NADH + H+ (R07618, EC 1.8.1.4). Catalysed by dihydrolipoyl dehydrogenase: lpdB (GMOLON4_864).
(7) Succinyl-CoA <=> Succinate. ATP + Succinate + CoA <=> ADP + Orthophosphate + Succinyl-CoA (R00405, EC 6.2.1.5). Catalysed by succinyl-CoA synthetase alpha subunit: sucD (GMOLON4_3137); succinyl-CoA synthetase beta subunit: sucC (GMOLON4_3136).
(8) Succinate <=> Fumarate. Quinone + Succinate <=> Hydroquinone + Fumarate (R02164, EC 1.3.5.1). Catalysed by succinate dehydrogenase flavoprotein subunit: sdhA (GMOLON4_2908); succinate dehydrogenase iron-sulfur subunit: sdhB (GMOLON4_2907); succinate dehydrogenase cytochrome b subunit: sdhC (GMOLON4_2910); succinate dehydrogenase membrane anchor subunit: sdhD (GMOLON4_2909).
(9) Fumarate <=> (S)-Malate. (S)-Malate <=> Fumarate + H2O (R01082, EC 4.2.1.2). Catalysed by fumarate hydratase, class II: aspA (GMOLON4_1433).
(10) (S)-Malate => Oxaloacetate. (S)-Malate + Quinone <=> Oxaloacetate + Hydroquinone (R00361, EC 1.1.5.4). Catalysed by malate dehydrogenase (quinone): mqo (GMOLON4_2844).

[Glycolysis, core module involving three-carbon compounds (module M00002, complete in this genome)]
(1) Glycerone phosphate <=> D-Glyceraldehyde 3-phosphate. D-Glyceraldehyde 3-phosphate <=> Glycerone phosphate (R01015, EC 5.3.1.1). Catalysed by triosephosphate isomerase (TIM): tpiA (GMOLON4_757).
(2) D-Glyceraldehyde 3-phosphate <=> 3-Phospho-D-glyceroyl phosphate. D-Glyceraldehyde 3-phosphate + Orthophosphate + NAD+ <=> 3-Phospho-D-glyceroyl phosphate + NADH + H+ (R01061, EC 1.2.1.12). Catalysed by glyceraldehyde 3-phosphate dehydrogenase (phosphorylating): gap2 (GMOLON4_394), gapA (GMOLON4_755).
(3) 3-Phospho-D-glyceroyl phosphate <=> 3-Phospho-D-glycerate. ATP + 3-Phospho-D-glycerate <=> ADP + 3-Phospho-D-glyceroyl phosphate (R01512, EC 2.7.2.3). Catalysed by phosphoglycerate kinase: pgk (GMOLON4_756).
(4) 3-Phospho-D-glycerate <=> 2-Phospho-D-glycerate. 2-Phospho-D-glycerate <=> 3-Phospho-D-glycerate (R01518, EC 5.4.2.11). Catalysed by 2,3-bisphosphoglycerate-dependent phosphoglycerate mutase: gpmA (GMOLON4_3183).
(5) 2-Phospho-D-glycerate <=> Phosphoenolpyruvate. 2-Phospho-D-glycerate <=> Phosphoenolpyruvate + H2O (R00658, EC 4.2.1.11). Catalysed by enolase 1/2/3: eno (GMOLON4_1451).
(6) Phosphoenolpyruvate => Pyruvate. ATP + Pyruvate <=> ADP + Phosphoenolpyruvate (R00200, EC 2.7.1.40). Catalysed by pyruvate kinase: pykA (GMOLON4_735).

[Pentose phosphate pathway, non-oxidative phase, fructose-6P => ribose-5P (module M00007, complete in this genome)]
(1) D-Fructose 6-phosphate + D-Glyceraldehyde 3-phosphate <=> D-Erythrose 4-phosphate + D-Xylulose 5-phosphate (R01067, EC 2.2.1.1). Catalysed by transketolase: tkt (GMOLON4_764).
(2) D-Erythrose 4-phosphate + D-Fructose 6-phosphate <=> Sedoheptulose 7-phosphate + D-Glyceraldehyde 3-phosphate. Sedoheptulose 7-phosphate + D-Glyceraldehyde 3-phosphate <=> D-Erythrose 4-phosphate + D-Fructose 6-phosphate (R08575, EC 2.2.1.2). Catalysed by transaldolase: tal (GMOLON4_763).
(3) Sedoheptulose 7-phosphate + D-Glyceraldehyde 3-phosphate <=> D-Ribose 5-phosphate + D-Xylulose 5-phosphate (R01641, EC 2.2.1.1). Catalysed by transketolase: tkt.
(4) D-Xylulose 5-phosphate <=> D-Ribulose 5-phosphate. D-Ribulose 5-phosphate <=> D-Xylulose 5-phosphate (R01529, EC 5.1.3.1). Catalysed by ribulose-phosphate 3-epimerase: rpe (GMOLON4_724).
(5) D-Ribulose 5-phosphate <=> D-Ribose 5-phosphate. D-Ribose 5-phosphate <=> D-Ribulose 5-phosphate (R01056, EC 5.3.1.6). Catalysed by ribose 5-phosphate isomerase B: rpiB (GMOLON4_111).

[Methylcitrate cycle (module M00982, complete in this genome)]
(1) Oxaloacetate + Propanoyl-CoA <=> 2-Methylcitrate. 2-Methylcitrate + CoA <=> Propanoyl-CoA + Oxaloacetate + H2O (R00931, EC 2.3.3.5). Catalysed by 2-methylcitrate synthase: prpC.
(2) 2-Methylcitrate => 2-Methyl-trans-aconitate. Reaction R11263. No gene is listed for this step.
(3) 2-Methyl-trans-aconitate => (Z)-But-2-ene-1,2,3-tricarboxylate. Reaction R11264. No gene is listed for this step.
* Alternative to steps 2-3: 2-Methylcitrate => (Z)-But-2-ene-1,2,3-tricarboxylate. 2-Methylcitrate <=> (Z)-But-2-ene-1,2,3-tricarboxylate + H2O (R04424, EC 4.2.1.79). Catalysed by 2-methylcitrate dehydratase: prpD (GMOLON4_3247).
(4) (Z)-But-2-ene-1,2,3-tricarboxylate <=> (2S,3R)-3-Hydroxybutane-1,2,3-tricarboxylate. (2S,3R)-3-Hydroxybutane-1,2,3-tricarboxylate <=> (Z)-But-2-ene-1,2,3-tricarboxylate + H2O (R04425, EC 4.2.1.99). Catalysed by aconitate hydratase A / 2-methylisocitrate dehydratase: acnA.
(5) (2S,3R)-3-Hydroxybutane-1,2,3-tricarboxylate <=> Succinate. (2S,3R)-3-Hydroxybutane-1,2,3-tricarboxylate <=> Pyruvate + Succinate (R00409, EC 4.1.3.30). Catalysed by isocitrate/methylisocitrate lyase: icl (GMOLON4_1793); methylisocitrate lyase: prpB (GMOLON4_3248).
(6) Succinate <=> Fumarate. Reaction R02164 (sdhA, sdhB, sdhC, sdhD), as in step 8 of module M00009.
(7) Fumarate <=> (S)-Malate. Reaction R01082 (aspA), as in step 9 of module M00009.
(8) (S)-Malate => Oxaloacetate. Reaction R00361 (mqo), as in step 10 of module M00009.

[Serine biosynthesis, glycerate-3P => serine (module M00020, complete in this genome)]
(1) 3-Phospho-D-glycerate => 3-Phosphonooxypyruvate. 3-Phospho-D-glycerate + NAD+ <=> 3-Phosphonooxypyruvate + NADH + H+ (R01513, EC 1.1.1.95). Catalysed by D-3-phosphoglycerate dehydrogenase / 2-oxoglutarate reductase: serA (GMOLON4_2352).
(2) 3-Phosphonooxypyruvate => O-Phospho-L-serine. O-Phospho-L-serine + 2-Oxoglutarate <=> 3-Phosphonooxypyruvate + L-Glutamate (R04173, EC 2.6.1.52). Catalysed by phosphoserine aminotransferase: serC (GMOLON4_3233).
(3) O-Phospho-L-serine => L-Serine. O-Phospho-L-serine + H2O <=> L-Serine + Orthophosphate (R00582, EC 3.1.3.3). Catalysed by phosphoserine phosphatase: serB (GMOLON4_784).

[Cysteine biosynthesis, serine => cysteine (module M00021, complete in this genome)]
(1) L-Serine => O-Acetyl-L-serine. L-Serine + Acetyl-CoA <=> O-Acetyl-L-serine + CoA (R00586, EC 2.3.1.30). Catalysed by serine O-acetyltransferase: cysE (GMOLON4_1139).
(2) O-Acetyl-L-serine + Hydrogen sulfide => L-Cysteine. O-Acetyl-L-serine + Hydrogen sulfide <=> L-Cysteine + Acetate (R00897, EC 2.5.1.47). Catalysed by cysteine synthase: cysK (GMOLON4_1138).

[Phosphate acetyltransferase-acetate kinase pathway, acetyl-CoA => acetate (module M00579, complete in this genome)]
(1) Acetyl-CoA <=> Acetyl phosphate. Acetyl-CoA + Orthophosphate <=> CoA + Acetyl phosphate (R00230, EC 2.3.1.8). Catalysed by phosphate acetyltransferase: ptaA (GMOLON4_2838).
(2) Acetyl phosphate <=> Acetate. ATP + Acetate <=> ADP + Acetyl phosphate (R00315, EC 2.7.2.1). Catalysed by acetate kinase: ackA (GMOLON4_2839).

[Reductive pentose phosphate cycle (Calvin cycle) (module M00165, partly present)]
(1) CO2 + D-Ribulose 1,5-bisphosphate => 3-Phospho-D-glycerate. Reaction R00024. No gene is listed for this step.
(2) 3-Phospho-D-glycerate <=> 3-Phospho-D-glyceroyl phosphate. Reaction R01512 (pgk), as in step 3 of module M00002.
(3) 3-Phospho-D-glyceroyl phosphate <=> D-Glyceraldehyde 3-phosphate. Reaction R01061 (gap2, gapA), as in step 2 of module M00002.
(4) D-Glyceraldehyde 3-phosphate <=> Glycerone phosphate. Reaction R01015 (tpiA), as in step 1 of module M00002.
(5) D-Glyceraldehyde 3-phosphate + Glycerone phosphate <=> D-Fructose 1,6-bisphosphate. D-Fructose 1,6-bisphosphate <=> Glycerone phosphate + D-Glyceraldehyde 3-phosphate (R01068, EC 4.1.2.13). Catalysed by fructose-bisphosphate aldolase, class II: fba (GMOLON4_1427).
(6) D-Fructose 1,6-bisphosphate => D-Fructose 6-phosphate. D-Fructose 1,6-bisphosphate + H2O <=> D-Fructose 6-phosphate + Orthophosphate (R00762, EC 3.1.3.11). Catalysed by fructose-1,6-bisphosphatase II: glpX (GMOLON4_1426).
(7) D-Fructose 6-phosphate + D-Glyceraldehyde 3-phosphate <=> D-Erythrose 4-phosphate + D-Xylulose 5-phosphate. Reaction R01067 (tkt), as in step 1 of module M00007.
(8) D-Erythrose 4-phosphate + Glycerone phosphate => Sedoheptulose 1,7-bisphosphate. Sedoheptulose 1,7-bisphosphate <=> Glycerone phosphate + D-Erythrose 4-phosphate (R01829, EC 4.1.2.13). Catalysed by fructose-bisphosphate aldolase, class II: fba.
(9) From the product of step 7: D-Erythrose 4-phosphate + D-Fructose 6-phosphate <=> Sedoheptulose 7-phosphate + D-Glyceraldehyde 3-phosphate. Reaction R08575 (tal), as in step 2 of module M00007.
(10) From the product of step 8: Sedoheptulose 1,7-bisphosphate => Sedoheptulose 7-phosphate. Reaction R01845. No gene is listed for this step.
(11) Sedoheptulose 7-phosphate + D-Glyceraldehyde 3-phosphate <=> D-Ribose 5-phosphate + D-Xylulose 5-phosphate. Reaction R01641 (tkt), as in step 3 of module M00007.
(12) D-Ribose 5-phosphate <=> D-Ribulose 5-phosphate. Reaction R01056 (rpiB), as in step 5 of module M00007.
(13) From the product of step 11: D-Xylulose 5-phosphate <=> D-Ribulose 5-phosphate. Reaction R01529 (rpe), as in step 4 of module M00007.
(14) D-Ribulose 5-phosphate => D-Ribulose 1,5-bisphosphate. Reaction R01523. No gene is listed for this step.

[Pentose phosphate pathway (Pentose phosphate cycle) (module M00004, partly present)]
(1) beta-D-Glucose 6-phosphate => D-Glucono-1,5-lactone 6-phosphate. beta-D-Glucose 6-phosphate + NADP+ <=> D-Glucono-1,5-lactone 6-phosphate + NADPH + H+ (R02736, EC 1.1.1.363, 1.1.1.49). Catalysed by glucose-6-phosphate 1-dehydrogenase: zwf (GMOLON4_761). Alternatively: beta-D-Glucose 6-phosphate + NAD+ <=> D-Glucono-1,5-lactone 6-phosphate + NADH + H+ (R10907, EC 1.1.1.363). Catalysed by glucose-6-phosphate 1-dehydrogenase: zwf.
(2) D-Glucono-1,5-lactone 6-phosphate => 6-Phospho-D-gluconate. Reaction R02035. No gene is listed for this step.
(3) 6-Phospho-D-gluconate => D-Ribulose 5-phosphate. 6-Phospho-D-gluconate + NADP+ <=> D-Ribulose 5-phosphate + CO2 + NADPH + H+ (R01528, EC 1.1.1.44). Catalysed by 6-phosphogluconate dehydrogenase: gnd (GMOLON4_1462). Alternatively: 6-Phospho-D-gluconate + NAD+ <=> D-Ribulose 5-phosphate + CO2 + NADH + H+ (R10221, EC 1.1.1.343). Catalysed by 6-phosphogluconate dehydrogenase: gnd.
(4) D-Ribulose 5-phosphate <=> D-Xylulose 5-phosphate. Reaction R01529 (rpe), as in step 4 of module M00007.
(5) From the product of step 3: D-Ribulose 5-phosphate <=> D-Ribose 5-phosphate. Reaction R01056 (rpiB), as in step 5 of module M00007.
(6) D-Ribose 5-phosphate + D-Xylulose 5-phosphate <=> Sedoheptulose 7-phosphate + D-Glyceraldehyde 3-phosphate. Reaction R01641 (tkt), as in step 3 of module M00007.
(7) Sedoheptulose 7-phosphate + D-Glyceraldehyde 3-phosphate <=> D-Erythrose 4-phosphate + D-Fructose 6-phosphate. Reaction R08575 (tal), as in step 2 of module M00007.
(8) D-Erythrose 4-phosphate + D-Xylulose 5-phosphate <=> D-Fructose 6-phosphate + D-Glyceraldehyde 3-phosphate. Reaction R01067 (tkt), as in step 1 of module M00007.
(9) D-Fructose 6-phosphate <=> alpha-D-Glucose 6-phosphate. alpha-D-Glucose 6-phosphate <=> D-Fructose 6-phosphate (R13199, EC 5.3.1.9). Catalysed by glucose-6-phosphate isomerase: pgi (GMOLON4_762).
(10) alpha-D-Glucose 6-phosphate <=> beta-D-Glucose 6-phosphate (R02739, EC 5.3.1.9). Catalysed by glucose-6-phosphate isomerase: pgi.

[Glyoxylate cycle (module M00012, partly present)]
(1) Acetyl-CoA + Oxaloacetate <=> Citrate. Reaction R00351 (gltA, prpC), as in step 1 of module M00009.
(2) Citrate => cis-Aconitate. Reaction R01325 (acnA), as in step 2 of module M00009.
(3) cis-Aconitate => Isocitrate. Reaction R01900 (acnA), as in step 2 of module M00009.
(4) Isocitrate => Glyoxylate. Isocitrate <=> Succinate + Glyoxylate (R00479, EC 4.1.3.1). Catalysed by isocitrate/methylisocitrate lyase: icl.
(5) Acetyl-CoA + Glyoxylate <=> (S)-Malate. (S)-Malate + CoA <=> Acetyl-CoA + H2O + Glyoxylate (R00472, EC 2.3.3.9). Catalysed by malate synthase: aceB (GMOLON4_1794).
(6) (S)-Malate <=> Oxaloacetate. Reaction R00342. No gene is listed for this step.

[Further reactions]
* Acetyl-CoA => Malonyl-CoA. ATP + Acetyl-CoA + HCO3- <=> ADP + Orthophosphate + Malonyl-CoA (R00742, EC 6.4.1.2). Catalysed by acetyl-CoA carboxylase, biotin carboxylase subunit: accC (GMOLON4_3209); acetyl-CoA carboxylase biotin carboxyl carrier protein: accB (GMOLON4_3208); acetyl-CoA/propionyl-CoA/long-chain acyl-CoA carboxylase, biotin carboxylase, biotin carboxyl carrier protein: accC (GMOLON4_2925).
* Propanoyl-CoA => (S)-Methylmalonyl-CoA. ATP + Propanoyl-CoA + HCO3- <=> ADP + Orthophosphate + (S)-Methylmalonyl-CoA (R01859, EC 6.4.1.3). Catalysed by acetyl-CoA/propionyl-CoA/long-chain acyl-CoA carboxylase, biotin carboxylase, biotin carboxyl carrier protein: accC; propionyl-CoA/long-chain acyl-CoA carboxylase carboxyl transferase subunit: pccB (GMOLON4_2933).
* Acetoacetyl-CoA <=> Acetyl-CoA. 2 Acetyl-CoA <=> CoA + Acetoacetyl-CoA (R00238, EC 2.3.1.9). Catalysed by acetyl-CoA C-acetyltransferase: fadA (GMOLON4_1237), paaJ (GMOLON4_1823), phbA (GMOLON4_2248).
* Pyruvate => Oxaloacetate. ATP + Pyruvate + HCO3- <=> ADP + Orthophosphate + Oxaloacetate (R00344, EC 6.4.1.1). Catalysed by pyruvate carboxylase: pycA (GMOLON4_572).
* alpha-D-Glucose => alpha-D-Glucose 6-phosphate. Polyphosphate + alpha-D-Glucose <=> Polyphosphate + alpha-D-Glucose 6-phosphate (R02189, EC 2.7.1.63). Catalysed by polyphosphate glucokinase: ppgK (GMOLON4_1012).
* Hydrogen peroxide => Oxygen. 2 Hydrogen peroxide <=> Oxygen + 2 H2O (R00009, EC 1.11.1.6). Catalysed by catalase: katA (GMOLON4_2970).
* Glycine => L-Serine. 5,10-Methylenetetrahydrofolate + Glycine + H2O <=> Tetrahydrofolate + L-Serine (R00945, EC 2.1.2.1). Catalysed by glycine hydroxymethyltransferase: glyA (GMOLON4_3150).
* Glycine => Ammonia. Glycine + Tetrahydrofolate + NAD+ <=> 5,10-Methylenetetrahydrofolate + Ammonia + CO2 + NADH + H+ (R01221, EC 1.4.1.27). Catalysed by dihydrolipoyl dehydrogenase: lpdB.
* (S)-Malate <=> Pyruvate. (S)-Malate + NAD+ <=> Pyruvate + CO2 + NADH + H+ (R00214, EC 1.1.1.38). Catalysed by malate dehydrogenase (oxaloacetate-decarboxylating): maeB (GMOLON4_2279).
* Acetate => Acetyl-CoA. ATP + Acetate + CoA <=> AMP + Diphosphate + Acetyl-CoA (R00235, EC 6.2.1.1). Catalysed by acetyl-CoA synthetase: acs (GMOLON4_1316), acsA (GMOLON4_2860).
* 10-Formyltetrahydrofolate => 5,10-Methenyltetrahydrofolate. 5,10-Methenyltetrahydrofolate + H2O <=> 10-Formyltetrahydrofolate + H+ (R01655, EC 3.5.4.9). Catalysed by methylenetetrahydrofolate dehydrogenase (NADP+) / methenyltetrahydrofolate cyclohydrolase: folD (GMOLON4_3151).
* 5,10-Methenyltetrahydrofolate => 5,10-Methylenetetrahydrofolate. 5,10-Methylenetetrahydrofolate + NADP+ <=> 5,10-Methenyltetrahydrofolate + NADPH (R01220, EC 1.5.1.5). Catalysed by methylenetetrahydrofolate dehydrogenase (NADP+) / methenyltetrahydrofolate cyclohydrolase: folD.
* Propanoyl-CoA => Propenoyl-CoA. Propanoyl-CoA + Oxygen <=> Propenoyl-CoA + Hydrogen peroxide (R12356, EC 1.3.3.6). Catalysed by acyl-CoA oxidase: fadE (GMOLON4_2171).
* 3-Oxopropanoate => Acetyl-CoA. 3-Oxopropanoate + CoA + NAD+ <=> Acetyl-CoA + CO2 + NADH + H+ (R00705, EC 1.2.1.18, 1.2.1.27). Catalysed by malonate-semialdehyde dehydrogenase (acetylating) / methylmalonate-semialdehyde dehydrogenase: iolA (GMOLON4_2275).
* 3-Oxopropanoate => Acetyl-CoA. 3-Oxopropanoate + CoA + NADP+ <=> Acetyl-CoA + CO2 + NADPH + H+ (R00706, EC 1.2.1.18). Catalysed by malonate-semialdehyde dehydrogenase (acetylating) / methylmalonate-semialdehyde dehydrogenase: iolA.
* Dihydrolipoylprotein => Lipoylprotein. Dihydrolipoylprotein + NAD+ <=> Lipoylprotein + NADH + H+ (R03815, EC 1.8.1.4). Catalysed by dihydrolipoyl dehydrogenase: lpdB.
* D-Ribose 5-phosphate <=> 5-Phospho-alpha-D-ribose 1-diphosphate. ATP + D-Ribose 5-phosphate <=> AMP + 5-Phospho-alpha-D-ribose 1-diphosphate (R01049, EC 2.7.6.1). Catalysed by ribose-phosphate pyrophosphokinase: prs (GMOLON4_1465).
* 2-Oxoglutarate <=> L-Glutamate. L-Glutamate + NADP+ + H2O <=> 2-Oxoglutarate + Ammonia + NADPH + H+ (R00248, EC 1.4.1.3). Catalysed by glutamate dehydrogenase (NAD(P)+): gdhA (GMOLON4_2297).
* Pyruvate => Acetyl-CoA. Pyruvate + CoA + NAD+ <=> Acetyl-CoA + CO2 + NADH + H+ (R00209, EC 1.2.1.104). Catalysed by pyruvate dehydrogenase E1 component: aceE (GMOLON4_1025); dihydrolipoyl dehydrogenase: lpdB; pyruvate dehydrogenase E2 component (dihydrolipoyllysine-residue acetyltransferase): aceF (GMOLON4_865).
* Butanoyl-CoA => Crotonoyl-CoA. Butanoyl-CoA + FAD <=> FADH2 + Crotonoyl-CoA (R01175, EC 1.3.3.6). Catalysed by acyl-CoA oxidase: fadE.
* (S)-3-Hydroxybutanoyl-CoA <=> Acetoacetyl-CoA. (S)-3-Hydroxybutanoyl-CoA + NADP+ <=> Acetoacetyl-CoA + NADPH + H+ (R01976, EC 1.1.1.157). Catalysed by 3-hydroxybutyryl-CoA dehydrogenase: hbd (GMOLON4_1236), paaH (GMOLON4_1457), hbd (GMOLON4_629), mmgB (GMOLON4_911).
* 2-Oxoglutarate => Succinyl-CoA. 2-Oxoglutarate + CoA + NAD+ <=> Succinyl-CoA + CO2 + NADH + H+ (R08549, EC 1.2.1.105). Catalysed by dihydrolipoyl dehydrogenase: lpdB; multifunctional 2-oxoglutarate metabolism enzyme: kgd.
* alpha-D-Glucose 6-phosphate <=> beta-D-Fructose 6-phosphate (R02740, EC 5.3.1.9). Catalysed by glucose-6-phosphate isomerase: pgi.
* L-Serine => Ammonia + Pyruvate. L-Serine <=> Pyruvate + Ammonia (R00220, EC 4.3.1.19). Catalysed by threonine dehydratase: ilvA (GMOLON4_1441).
* Formaldehyde => Formate. Formaldehyde + NAD+ + H2O <=> Formate + NADH + H+ (R00604, EC 1.2.1.46). Catalysed by glutathione-independent formaldehyde dehydrogenase: fdhA (GMOLON4_1821).
* Formaldehyde => Formate. S-(Hydroxymethyl)glutathione + NAD+ <=> S-Formylglutathione + NADH + H+ (R06983, EC 1.1.1.284). Catalysed by S-(hydroxymethyl)glutathione dehydrogenase / alcohol dehydrogenase: adhC (GMOLON4_1057), rph (GMOLON4_1974), adh (GMOLON4_3088), frmA (GMOLON4_806).

[Modules complete in this genome]
* Serine biosynthesis, glycerate-3P => serine (M00020)
* Cysteine biosynthesis, serine => cysteine (M00021)
* Citrate cycle, first carbon oxidation, oxaloacetate => 2-oxoglutarate (M00010)
* Citrate cycle, second carbon oxidation, 2-oxoglutarate => oxaloacetate (M00011)
* Glycolysis, core module involving three-carbon compounds (M00002)
* PRPP biosynthesis, ribose-5P => PRPP (M00005)
* Pentose phosphate pathway, non-oxidative phase, fructose-6P => ribose-5P (M00007)
* Citrate cycle (TCA cycle, Krebs cycle) (M00009)
* Phosphate acetyltransferase-acetate kinase pathway, acetyl-CoA => acetate (M00579)
* Pyruvate oxidation, pyruvate => acetyl-CoA (M00307)
* Methylcitrate cycle (M00982)
